Cardiolipin Biosynthesis CL(i-14:0/i-15:0/a-13:0/a-25:0)[rac] (PW538472)

Organism: Mus musculus
Category: Metabolic
Propagated by homology from PW449791

Summary
Cardiolipin (CL) is an important component of the inner mitochondrial membrane where it constitutes about 20% of the total lipid composition. It is essential for the optimal function of numerous enzymes that are involved in mitochondrial energy metabolism (Wikipedia). Cardiolipin biosynthesis occurs mainly in the mitochondria, but there also exists an alternative synthesis route for CDP-diacylglycerol that takes place in the endoplasmic reticulum. This second route may supplement this pathway. All membrane-localized enzymes are coloured dark green in the image. First, dihydroxyacetone phosphate (or glycerone phosphate) from glycolysis is used by the cytosolic enzyme glycerol-3-phosphate dehydrogenase [NAD(+)] to synthesize sn-glycerol 3-phosphate. Second, the mitochondrial outer membrane enzyme glycerol-3-phosphate acyltransferase esterifies an acyl-group to the sn-1 position of sn-glycerol 3-phosphate to form 1-acyl-sn-glycerol 3-phosphate (lysophosphatidic acid or LPA). Third, the enzyme 1-acyl-sn-glycerol-3-phosphate acyltransferase converts LPA into phosphatidic acid (PA or 1,2-diacyl-sn-glycerol 3-phosphate) by esterifying an acyl-group to the sn-2 position of the glycerol backbone. PA is then transferred to the inner mitochondrial membrane to continue cardiolipin synthesis. Fourth, magnesium-dependent phosphatidate cytidylyltransferase catalyzes the conversion of PA into CDP-diacylglycerol. Fifth, CDP-diacylglycerol--glycerol-3-phosphate 3-phosphatidyltransferase synthesizes phosphatidylglycerophosphate (PGP). Sixth, phosphatidylglycerophosphatase and protein-tyrosine phosphatase dephosphorylates PGP to form phosphatidylglycerol (PG). Last, cardiolipin synthase catalyzes the synthesis of cardiolipin by transferring a phosphatidyl group from a second CDP-diacylglycerol to PG. It requires a divalent metal cation cofactor.

Reactions among these elements
1. Dihydroxyacetone phosphate + NADH => Glycerol 3-phosphate + NAD; catalysed by Glycerol-3-phosphate dehydrogenase [NAD(+)], cytoplasmic (Gpd1)
2. Isotetradecanoyl-CoA + Glycerol 3-phosphate => Coenzyme A + LysoPA(i-14:0/0:0); catalysed by Glycerol-3-phosphate acyltransferase
3. LysoPA(i-14:0/0:0) + Isopentadecanoyl-CoA => PA(i-14:0/i-15:0) + Coenzyme A; catalysed by 1-Acyl-sn-glycerol-3-phosphate acyltransferase epsilon
4. Cytidine triphosphate + PA(i-14:0/i-15:0) => Pyrophosphate + CDP-DG(i-14:0/i-15:0); catalysed by Phosphatidate cytidylyltransferase 2
5. CDP-DG(i-14:0/i-15:0) + Glycerol 3-phosphate => PGP(i-14:0/i-15:0) + Cytidine monophosphate; catalysed by CDP-diacylglycerol--glycerol-3-phosphate 3-phosphatidyltransferase, mitochondrial

Proteins
Glycerol-3-phosphate dehydrogenase [NAD(+)], cytoplasmic (Gpd1, P13707); Glycerol-3-phosphate dehydrogenase [NAD(+)], cytoplasmic (Gpd1, Q5DTS5); 1-Acyl-sn-glycerol-3-phosphate acyltransferase epsilon (Agpat5, Q9D1E8); 1-acyl-sn-glycerol-3-phosphate acyltransferase epsilon (Agpat5, Q8CGN6); Phosphatidate cytidylyltransferase 2 (Cds2, Q99L43); Phosphatidate cytidylyltransferase 2 (Cds2, Q6NSU1); CDP-diacylglycerol--glycerol-3-phosphate 3-phosphatidyltransferase, mitochondrial (Pgs1, Q8BHF7); CDP-diacylglycerol--glycerol-3-phosphate 3-phosphatidyltransferase, mitochondrial (Pgs1, Q8R4R7); Phosphatidylglycerophosphatase and protein-tyrosine phosphatase 1 (Ptpmt1, Q66GT5); Phosphatidylglycerophosphatase and protein-tyrosine phosphatase 1 (Ptpmt1, Q9D622); Glycerol-3-phosphate acyltransferase; Cardiolipin synthase

Genes in the diagram
Gpam, Crls1

Metabolites
CDP-DG(a-13:0/a-25:0); CDP-DG(i-14:0/i-15:0); Coenzyme A; Cytidine monophosphate; Cytidine triphosphate; Dihydroxyacetone phosphate; Glycerol 3-phosphate; Hydrogen Ion; Isopentadecanoyl-CoA; Isotetradecanoyl-CoA; LysoPA(i-14:0/0:0); NAD; NADH; PA(i-14:0/i-15:0); PG(16:0/16:0); PGP(i-14:0/i-15:0); Phosphate; Pyrophosphate; Water